iRJ1321_auto (svooss/iSO1949_N_oceanica-GEM), a genome-scale metabolic model of an organism or community that the file does not name: subsystems with one or two reactions

Amino acid Metabolism: Leucine degredation
- H+ + 4-Methyl-2-oxopentanoate -> CO2 + 3-methylbutanal in the cytoplasm. Pyruvate decarboxylase (EC 4.1.1.1), encoded by Naga_100009g44.

Biosynthesis of other secondary metabolites: Monobactam biosynthesis
- Pyruvate + L-Aspartate 4-semialdehyde -> H2O + H+ + (4S)-4-hydroxy-2,3,4,5-tetrahydro-(2S)-dipicolinate in the cytoplasm. 4-hydroxy-tetrahydrodipicolinate synthase (EC 4.3.3.7), encoded by Naga_100835g2 or Naga_100082g5.
- Pyruvate + L-Aspartate 4-semialdehyde -> H+ + H2O + (4S)-4-hydroxy-2,3,4,5-tetrahydro-(2S)-dipicolinate in the chloroplast. 4-hydroxy-tetrahydrodipicolinate synthase (EC 4.3.3.7), encoded by Naga_100835g2 or Naga_100082g5.

Biosynthesis of secondary metabolites: Biosynthesis of siderophore group nonribosomal peptides
- H2O + Isochorismate -> Pyruvate + (2S,3S)-2,3-Dihydroxy-2,3-dihydroxybenzoate in the cytoplasm. isochorismatase (EC 3.3.2.1), encoded by Naga_100131g6 or Naga_100114g8.
- NAD+ + (2S,3S)-2,3-Dihydroxy-2,3-dihydroxybenzoate -> H+ + Reduced nicotinamide adenine dinucleotide + 2,3-Dihydroxybenzoic acid in the cytoplasm. 2,3-dihydro-2,3-dihydroxybenzoate:nad+ oxidoreductase (EC 1.3.1.28), encoded by Naga_100034g29.

Carbohydrate metabolism: Propanoate metabolism | Valine, leucine and isoleucine degradation
- H2O + (S)-3-Hydroxyisobutyryl-CoA -> H+ + CoA + (S)-3-Hydroxyisobutyrate in the cytoplasm. 3-hydroxyisobutyryl-CoA hydrolase (EC 3.1.2.4), encoded by Naga_100009g108 or Naga_100066g18.
- H2O + (S)-3-Hydroxyisobutyryl-CoA -> H+ + CoA + (S)-3-Hydroxyisobutyrate in the mitochondrion. 3-hydroxyisobutyryl-CoA hydrolase (EC 3.1.2.4), encoded by Naga_100009g108 or Naga_100066g18.

Energy Metabolism: Carbon fixation
- H2O + beta-D-Fructose 1,6-bisphosphate -> Orthophosphate + D-Fructose 6-phosphate in the chloroplast. fructose-bisphosphatase (EC 3.1.3.11), encoded by Naga_100005g122 or Naga_100159g16 or Naga_100011g32 or Naga_101891g1 or Naga_100030g36 or Naga_102887g1 or Naga_100005g28.

Glycan biosynthesis and metabolism: Glycosylphosphatidylinositol(GPI)-anchor biosynthesis
- UDP-N-acetyl-D-glucosamine + 1-Phosphatidyl-D-myo-inositol <-> H+ + Uridine 5-diphosphate + 6-(N-acetyl-D-glucosaminyl)-1-phosphatidyl-1D-myo-inositol in the cytoplasm. phosphatidylinositol N-acetylglucosaminyltransferase (EC 2.4.1.198), encoded by Naga_101016g1 or Naga_100011g60 or Naga_100082g8 or Naga_100006g102.
- H2O + 6-(N-acetyl-D-glucosaminyl)-1-phosphatidyl-1D-myo-inositol <-> H+ + Acetate + 6-(alpha-D-glucosaminyl)-1-phosphatidyl-1D-myo-inositol in the cytoplasm. N-acetylglucosaminylphosphatidylinositol deacetylase (EC 3.5.1.89), encoded by Naga_100005g54.

Glycan biosynthesis and metabolism: Lipopolysaccharide biosynthesis
- D-arabinose 5-phosphate <-> D-Ribulose 5-phosphate in the chloroplast. Arabinose-5-phosphate isomerase (EC 5.3.1.13), encoded by Naga_100051g33.

Lipid Metabolism: alpha-Linolenic acid metabolism
- (9Z,15Z)-(13S)-12,13-Epoxyoctadeca-9,11,15-trienoate -> (15Z)-12-Oxophyto-10,15-dienoate in the mitochondrion. (9Z)-(13S)-12,13-Epoxyoctadeca-9,11,15-trienoate isomerase (EC 5.3.99.6), no gene assigned.

Lipid metabolism: Phosphoglycerolipid metabolism
- ubiquinone + sn-Glycerol 3-phosphate -> Dihydroxyacetone phosphate + ubiquinol in the mitochondrion. Glycerol-3-phosphate dehydrogenase (EC 1.1.5.3), encoded by Naga_100430g2 or Naga_100028g21.

Metabolism of other amino acids: D-Alanine metabolism
- 2-Oxoglutarate + D-alanine <-> Pyruvate + D-Glutamate in the chloroplast. D-amino-acid transaminase (EC 2.6.1.21), encoded by Naga_100087g20 or Naga_100156g6.

Modeling: ATP maintenance
- H2O + Adenosine 5-triphosphate -> H+ + Adenosine 5-diphosphate + Orthophosphate in the cytoplasm. Non-growth-associated ATP maintenance, no gene assigned.

Modeling: BIOMASS EQN
- 0.32016 L-Glutamate [cytoplasm] + 29.94 H2O [cytoplasm] + 0.25551 L-Aspartate [cytoplasm] + 29.94 Adenosine 5-triphosphate [cytoplasm] + 0.00038 L-Glutamine [cytoplasm] + 0.0166 Adenosine 5-monophosphate [cytoplasm] + 0.00043 L-Asparagine [cytoplasm] + 0.22473 L-Alanine [cytoplasm] + 0.17547 Glycine [cytoplasm] + 0.23396 L-Arginine [cytoplasm] + 0.2278 L-Proline [cytoplasm] + 0.02678 L-Cysteine [cytoplasm] + 0.06157 L-Methionine [cytoplasm] + 0.16624 L-Serine [cytoplasm] + 0.19394 L-Threonine [cytoplasm] + 0.06465 L-Histidine [cytoplasm] + 0.17547 L-Lysine [cytoplasm] + 0.19086 L-Phenylalanine [cytoplasm] + 0.14161 L-Tyrosine [cytoplasm] + 0.0431 L-Tryptophan [cytoplasm] + 0.21549 L-Leucine [cytoplasm] + 0.14777 L-Isoleucine [cytoplasm] + 0.18471 L-Valine [cytoplasm] + 0.01657 N-Acetyl-D-glucosamine [cytoplasm] + 0.00544 D-Galactose [cytoplasm] + 0.71062 beta-D-Glucose [cytoplasm] + 0.01089 D-Mannose [cytoplasm] + 0.01812 L-Fucose [cytoplasm] + 0.01965 Cytidine-5-monophosphate [cytoplasm] + 0.001741 phosphatidylinositol (C16:0) [cytoplasm] + 0.002198 phosphatidylinositol (C16:1) [cytoplasm] + 0.000268 phosphatidylinositol (C14:0) [cytoplasm] + 6.7e-05 phosphatidylinositol (C18:0) [cytoplasm] + 0.000237 phosphatidylinositol (C18:1) [cytoplasm] + 0.000298 phosphatidylinositol (C18:2) [cytoplasm] + 0.000859 phosphatidylinositol (C20:4) [cytoplasm] + 0.000414 phosphatidylinositol (C20:5) [cytoplasm] + 0.61198 1,3-beta-D-Glucan [cytoplasm] + 0.0166 Uridylic acid [cytoplasm] + 0.00074 (9Z,12Z,15Z)-Octadecatrienoic acid [cytoplasm] + 0.00145 Arachidonic acid [cytoplasm] + 0.00148 Octadecanoic acid [cytoplasm] + 0.00465 (5Z,8Z,11Z,14Z,17Z)-Icosapentaenoic acid [cytoplasm] + 0.0013 (9Z)-Octadecenoic acid [cytoplasm] + 0.00025 Linoleate [cytoplasm] + 0.00013 Tetradecanoate [cytoplasm] + 0.00268 palmitoleate [cytoplasm] + 0.00276 Hexadecanoic acid [cytoplasm] + 0.000687 diacylglyceryl-N,N,N-trimethylhomoserine (14:0) [cytoplasm] + 0.001282 diacylglyceryl-N,N,N-trimethylhomoserine (16:0) [cytoplasm] + 0.004365 diacylglyceryl-N,N,N-trimethylhomoserine (16:1) [cytoplasm] + 0.000241 diacylglyceryl-N,N,N-trimethylhomoserine (18:2) [cytoplasm] + 0.000929 diacylglyceryl-N,N,N-trimethylhomoserine (20:4) [cytoplasm] + 0.010736 diacylglyceryl-N,N,N-trimethylhomoserine (20:5) [cytoplasm] + 0.00015 1,2-Diacyl-sn-glycerol (C14:0) [cytoplasm] + 0.0015 1,2-Diacyl-sn-glycerol (C16:0) [cytoplasm] + 0.00122 1,2-Diacyl-sn-glycerol (C16:1) [cytoplasm] + 8e-05 1,2-Diacyl-sn-glycerol (C18:2) [cytoplasm] + 0.00047 1,2-Diacyl-sn-glycerol (C20:4) [cytoplasm] + 0.0003 1,2-Diacyl-sn-glycerol (C20:5) [cytoplasm] + 0.00393 1,2-Diacyl-3-O-galactosyl-sn-glycerol (14:0) [chloroplast] + 0.00109 Digalactosyl-diacylglycerol (C14:0) [chloroplast] + 0.00569 1,2-Diacyl-3-O-galactosyl-sn-glycerol (16:0) [chloroplast] + 0.00829 Digalactosyl-diacylglycerol (C16:0) [chloroplast] + 0.00723 1,2-Diacyl-3-O-galactosyl-sn-glycerol (16:1) [chloroplast] + 0.01314 Digalactosyl-diacylglycerol (C16:1) [chloroplast] + 0.00085 1,2-Diacyl-sn-glycerol (C18:1) [cytoplasm] + 0.00165 1,2-Diacyl-3-O-galactosyl-sn-glycerol (18:1) [chloroplast] + 0.00112 Digalactosyl-diacylglycerol (C18:1) [chloroplast] + 0.00083 Digalactosyl-diacylglycerol (C18:2) [chloroplast] + 0.00154 1,2-Diacyl-3-O-galactosyl-sn-glycerol (20:4) [chloroplast] + 0.00036 Digalactosyl-diacylglycerol (C20:4) [chloroplast] + 0.02562 1,2-Diacyl-3-O-galactosyl-sn-glycerol (20:5) [chloroplast] + 0.01567 Digalactosyl-diacylglycerol (C20:5) [chloroplast] + 0.00076 1,2-Diacyl-sn-glycerol (C18:0) [cytoplasm] + 0.00072 1,2-Diacyl-sn-glycerol (C18:3) [cytoplasm] + 0.007195 Sulfoquinovosyl diacylglycerol (C16:0) [chloroplast] + 0.00807 Sulfoquinovosyl diacylglycerol (C16:1) [chloroplast] + 0.007417 Sulfoquinovosyl diacylglycerol (C18:1) [chloroplast] + 0.002221 Sulfoquinovosyl diacylglycerol (C18:2) [chloroplast] + 0.0009 Sulfoquinovosyl diacylglycerol (C20:4) [chloroplast] + 0.0024 Sulfoquinovosyl diacylglycerol (C20:5) [chloroplast] + 0.000395 Sulfoquinovosyl diacylglycerol (C14:0) [chloroplast] + 0.0034922 Phosphatidylglycerol (c16:0) [chloroplast] + 0.0009641 Phosphatidylglycerol (c16:1) [chloroplast] + 4.04e-05 Phosphatidylglycerol (c18:2) [chloroplast] + 0.0020562 Phosphatidylglycerol (c20:5) [chloroplast] + 0.001033 Phosphatidylethanolamine (c16:0) [cytoplasm] + 0.002109 Phosphatidylethanolamine (c16:1) [cytoplasm] + 0.001009 Phosphatidylethanolamine (c20:4) [cytoplasm] + 0.00187 Phosphatidylethanolamine (c20:5) [cytoplasm] + 0.00689 Triacylglycerol (C14:0) [cytoplasm] + 0.09534 Triacylglycerol (C16:0) [cytoplasm] + 0.09255 Triacylglycerol (C16:1) [cytoplasm] + 0.00546 Triacylglycerol (C18:0) [cytoplasm] + 0.0167 Triacylglycerol (C18:1) [cytoplasm] + 0.00227 Triacylglycerol (C18:2) [cytoplasm] + 0.00141 Triacylglycerol (C18:3) [cytoplasm] + 0.00254 Triacylglycerol (C20:4) [cytoplasm] + 0.00515 Triacylglycerol (C20:5) [cytoplasm] + 0.001228 Phosphatidylcholine (c14:0) [cytoplasm] + 0.019315 Phosphatidylcholine (c16:0) [cytoplasm] + 0.01737 Phosphatidylcholine (c16:1) [cytoplasm] + 0.001033 Phosphatidylcholine (c18:1) [cytoplasm] + 0.001095 Phosphatidylcholine (c20:4) [cytoplasm] + 0.000844 Phosphatidylcholine (c20:5) [cytoplasm] + 0.0001146 Phosphatidylglycerol (c14:0) [chloroplast] + 0.000445 Phosphatidylcholine (c18:2) [cytoplasm] + 3.8e-05 Phosphatidylethanolamine (c14:0) [cytoplasm] + 5.3e-05 Phosphatidylethanolamine (c18:0) [cytoplasm] + 0.000115 Phosphatidylethanolamine (c18:1) [cytoplasm] + 0.000284 Phosphatidylethanolamine (c18:2) [cytoplasm] + 3.8e-05 Phosphatidylethanolamine (c18:3) [cytoplasm] + 0.00283 dTMP [cytoplasm] + 0.019027 Chlorophyll a [chloroplast] + 0.000202 beta-Carotene [chloroplast] + 0.000674 Violaxanthin [chloroplast] + 0.000152 Zeaxanthin [chloroplast] + 0.00283 dAMP [cytoplasm] + 0.00335 Deoxycytidylic acid [cytoplasm] + 0.00335 dGMP [cytoplasm] + 0.01965 Guanosine 5-phosphate [cytoplasm] -> 29.94 H+ [cytoplasm] + 29.94 Adenosine 5-diphosphate [cytoplasm] + 29.94 Orthophosphate [cytoplasm]. BIOMASS EQN, no gene assigned.

Modeling: Transport cytosol
- Biotin [extracellular] <-> Biotin [cytoplasm]. Biotin transport, no gene assigned.
- Biotin [cytoplasm] <-> Biotin [mitochondrion]. Biotin transport, no gene assigned.

Modeling: Transport Extracellular
- Arachidonic acid [cytoplasm] <-> Arachidonic acid [extracellular]. TrsabineC204sabineLPARENsabine6sabineRPARENsabineTrsabineLPARENsabineesabineRPARENsabine, no gene assigned.
- (5Z,8Z,11Z,14Z,17Z)-Icosapentaenoic acid [cytoplasm] <-> (5Z,8Z,11Z,14Z,17Z)-Icosapentaenoic acid [extracellular]. TrsabineC205sabineLPARENsabine3sabineRPARENsabineTrsabineLPARENsabineesabineRPARENsabine, no gene assigned.

Xenobiotics biodegradation and metabolism: Aminobenzoate degradation
- H+ + Reduced nicotinamide adenine dinucleotide phosphate + Oxygen + Phenol -> H2O + NADP+ + 1,2-Benzenediol in the cytoplasm. phenol 2-monooxygenase (EC 1.14.13.7), encoded by Naga_101185g2 or Naga_100006g77.
- H+ + Reduced nicotinamide adenine dinucleotide phosphate + Oxygen + Phenol -> H2O + NADP+ + 1,2-Benzenediol in the mitochondrion. phenol 2-monooxygenase (EC 1.14.13.7), encoded by Naga_101185g2 or Naga_100006g77.